One subsystem of AGORA2 Cutibacterium acnes HL083PA2, a genome-scale metabolic model of Cutibacterium acnes HL083PA2, version 2.01: 10 reactions and 12 genes.

- 2 ATP + L-glutamine + H2O + Bicarbonate => 2 ADP + Carbamoyl phosphate + L-glutamate + 2 H+ + phosphate in the cytosol. Carbamoyl-Phosphate Synthase (Glutamine-Hydrolysing) (EC 6.3.5.5), encoded by 765088.3.1646_4.peg or 765088.3.1647_1.peg.
- L-aspartate + Carbamoyl phosphate => N-Carbamoyl-L-aspartate + H+ + phosphate in the cytosol. aspartate carbamoyltransferase (EC 2.1.3.2), encoded by 765088.3.1644_5.peg.
- (S)-dihydroorotate + H2O <=> N-Carbamoyl-L-aspartate + H+ in the cytosol. Dihydroorotase (EC 3.5.2.3), encoded by 765088.3.1645_6.peg.
- ATP + L-glutamine + H2O + UTP => ADP + CTP + L-glutamate + 2 H+ + phosphate in the cytosol. CTP Synthase (Glutamine) (EC 6.3.4.2), encoded by 765088.3.2065_19.peg.
- Orotate + 5-Phospho-alpha-D-ribose 1-diphosphate => Orotidine 5-phosphate + Diphosphate in the cytosol. Orotidine-5-phosphate pyrophosphate phosphoribosyltransferase (EC 2.4.2.10), encoded by 765088.3.1651_13.peg.
- H+ + Orotidine 5-phosphate => CO2 + UMP in the cytosol. Orotidine-5-Phosphate Decarboxylase (EC 4.1.1.23), encoded by 765088.3.1650_14.peg.
- ATP + Uridine => ADP + H+ + UMP in the cytosol. Uridine Kinase (ATP:Uridine) (EC 2.7.1.213, 2.7.1.48), encoded by WP_002515978.1.
- GTP + Uridine => GDP + H+ + UMP in the cytosol. uridine kinase (GTP:Uridine) (EC 2.7.1.48), encoded by WP_002515978.1.
- ITP(3-) + Uridine => H+ + IDP(3-) + UMP in the cytosol. uridine kinase (ITP:Uridine) (EC 2.7.1.48), encoded by WP_002515978.1.
- alpha-D-Ribose 5-phosphate + uracil <=> H2O + Pseudouridine 5-phosphate in the cytosol. yUMP synthetase (EC 4.2.1.70), encoded by (HMPREF9586_RS09755 and HMPREF9586_RS00290) or (unknown gene and HMPREF9586_RS04480 and unknown gene and HMPREF9586_RS01600 and unknown genes.

Genes: 765088.3.1644_5.peg, 765088.3.1646_4.peg, 765088.3.1647_1.peg, 765088.3.2065_19.peg, 765088.3.1645_6.peg, 765088.3.1650_14.peg, 765088.3.1651_13.peg, WP_002515978.1, HMPREF9586_RS09755, HMPREF9586_RS00290, HMPREF9586_RS04480, HMPREF9586_RS01600

Subsystem: Pyrimidine synthesis